One subsystem of EMBL GEMs Meiothermus silvanus DSM 9946, a genome-scale metabolic model of Meiothermus silvanus DSM 9946: 3 reactions and 2 genes.
The model file names no subsystems; reactions are grouped by the subsystem or pathway that their identifiers have in BiGG, VMH, KEGG or MetaCyc, so a group may be only a fragment of its pathway.

1. Methyl cis aconitase
   2-Methylcitrate ⇌ Methylisocitrate  (cytosol)

2. Maltodextrin glucosidase  dextrin
   2 H2O + Dextrin → 2 D-Glucose  (cytosol)
   Genes: WP_013157279.1

3. B phosphoglucomutase, EC 5.4.2.6
   Beta D glucose 6 phosphate ⇌ Beta D Glucose 1 phosphate  (cytosol)
   Genes: WP_013157023.1

Subsystem: Carbohydrates and related molecules